One subsystem of KBase model GCF_000284155.1, a genome-scale metabolic model of Rickettsia australis str. Cutlack: 25 reactions and 16 genes.
The model file names no subsystems; reactions are grouped by the subsystem or pathway that their identifiers have in BiGG, VMH, KEGG or MetaCyc, so a group may be only a fragment of its pathway.

1. ATP:CMP phosphotransferase, EC 2.7.4.14, 2.7.4.25
   ATP + CMP + H+ <-> ADP + CDP  (cytosol)
   Genes: MC5_RS03940
   KEGG R00512

2. 2'-Deoxycytidine diphosphate:oxidized-thioredoxin 2'-oxidoreductase, EC 1.17.4.1
   CDP + trdrd -> H2O + dCDP + trdox  (cytosol)
   Genes: MC5_RS04210 or MC5_RS04215
   KEGG R02024

3. ATP:dCDP phosphotransferase, EC 2.7.4.6
   ATP + dCDP <-> ADP + dCTP  (cytosol)
   Genes: MC5_RS00575
   KEGG R02326

4. dCTP aminohydrolase, EC 3.5.4.13
   H2O + H+ + dCTP -> NH3 + dUTP  (cytosol)
   Genes: MC5_RS00675
   KEGG R02325

5. ATP:dUDP phosphotransferase, EC 2.7.4.6
   ATP + dUDP <-> ADP + dUTP  (cytosol)
   Genes: MC5_RS00575
   KEGG R02331

6. dUTP nucleotidohydrolase, EC 3.6.1.19, 3.6.1.23
   H2O + dUTP -> PPi + 2 H+ + dUMP  (cytosol)
   Genes: MC5_RS04685
   KEGG R02100

7. 5,10-methylenetetrahydrofolate,NADPH:dUMP C-methyltransferase, EC 2.1.1.148
   5-10-Methylenetetrahydrofolate + dUMP + FADH2 -> FAD + H+ + Tetrahydrofolate + dTMP  (cytosol)
   KEGG R06613

8. ATP:dTMP phosphotransferase, EC 2.7.4.12, 2.7.4.13, 2.7.4.9
   ATP + H+ + dTMP <-> ADP + dTDP  (cytosol)
   Genes: MC5_RS02350
   KEGG R02094

9. ATP:dTDP phosphotransferase, EC 2.7.4.6
   ATP + dTDP <-> ADP + TTP  (cytosol)
   Genes: MC5_RS00575
   KEGG R02093

10. ATP:dCMP phosphotransferase, EC 2.7.4.14, 2.7.4.25
   ATP + H+ + dCMP <-> ADP + dCDP  (cytosol)
   Genes: MC5_RS03940
   KEGG R01665

11. NADPH:oxidized-thioredoxin oxidoreductase, EC 1.6.4.5, 1.8.1.9
   NADPH + H+ + trdox <-> NADP + trdrd  (cytosol)
   Genes: MC5_RS04370 and MC5_RS04260
   KEGG R02016

12. 2'-Deoxyuridine 5'-diphosphate:oxidized-thioredoxin 2'-oxidoreductase, EC 1.17.4.1
   UDP + trdrd -> H2O + dUDP + trdox  (cytosol)
   Genes: MC5_RS04210 or MC5_RS04215
   KEGG R02018

13. ATP:CDP phosphotransferase, EC 2.7.4.6
   ATP + CDP <-> ADP + CTP  (cytosol)
   Genes: MC5_RS00575
   KEGG R00570

14. UTP:ammonia ligase(ADP-forming), EC 6.3.4.2
   ATP + NH3 + UTP <-> ADP + Phosphate + CTP + 2 H+  (cytosol)
   Genes: MC5_RS04815
   KEGG R00571

15. CTP aminohydrolase, EC 3.5.4.13
   H2O + CTP + H+ -> NH3 + UTP  (cytosol)
   Genes: MC5_RS00675
   KEGG R00568

16. UTP:L-glutamine amido-ligase (ADP-forming), EC 6.3.4.2
   H2O + ATP + L-Glutamine + UTP -> ADP + Phosphate + L-Glutamate + CTP + 2 H+  (cytosol)
   Genes: MC5_RS04815
   KEGG R00573

17. ATP:UDP phosphotransferase, EC 2.7.4.6
   ATP + UDP <-> ADP + UTP  (cytosol)
   Genes: MC5_RS00575
   KEGG R00156

18. ITP:cytidine 5'-phosphotransferase, EC 2.7.1.48
   ITP + Cytidine <-> CMP + H+ + IDP  (cytosol)
   Genes: MC5_RS03940
   KEGG R00962

19. uracil hydro-lyase (adding D-ribose 5-phosphate;pseudouridine-5'-phosphate-forming), EC 3.2.-.-, 4.2.1.70
   Uracil + ribose-5-phosphate -> H2O + Pseudouridine 5'-phosphate  (cytosol)
   Genes: (MC5_RS01080 and MC5_RS04140) or (MC5_RS05690 and MC5_RS03600 and MC5_RS01165)
   KEGG R01055

20. P1,P4-bis(5'-uridyl)-tetraphosphate uridylohydrolase, EC 3.6.1.17
   H2O + UppppU -> UTP + H+ + UMP  (cytosol)
   Genes: MC5_RS05270
   KEGG R00969

21. ATP:UMP phosphotransferase, EC 2.7.4.14, 2.7.4.22, 2.7.4.4
   ATP + H+ + UMP -> ADP + UDP  (cytosol)
   KEGG R00158

22. (S)-Dihydroorotate amidohydrolase, EC 3.5.2.3
   H+ + N-Carbamoyl-L-aspartate -> H2O + S-Dihydroorotate  (cytosol)
   KEGG R01993

23. (S)-dihydroorotate:fumarate oxidoreductase, EC 1.3.3.1, 1.3.98.1
   O2 + S-Dihydroorotate -> H2O2 + Orotate  (cytosol)
   KEGG R01867

24. Orotidine-5'-phosphate:diphosphate phospho-alpha-D-ribosyl-transferase, EC 2.4.2.10
   PRPP + Orotate -> PPi + H+ + Orotidylic acid  (cytosol)
   KEGG R01870

25. orotidine-5'-phosphate carboxy-lyase (UMP-forming), EC 4.1.1.23
   H+ + Orotidylic acid -> CO2 + UMP  (cytosol)
   KEGG R00965

Genes: MC5_RS03940, MC5_RS00575, MC5_RS01080, MC5_RS04140, MC5_RS05690, MC5_RS03600, MC5_RS01165, MC5_RS04815, MC5_RS05270, MC5_RS00675, MC5_RS04210, MC5_RS04215, MC5_RS04685, MC5_RS02350, MC5_RS04370, MC5_RS04260

Subsystem: Pyrimidine metabolism